Transport, Outer Membrane in an organism or community that the file does not name
Subsystem of GCF_964252475.1 (pascalaldo/bigg_models_data), a genome-scale metabolic model of an organism or community that the file does not name. It holds 11 reactions.
The model file names no subsystems; reactions are grouped by the subsystem or pathway that their identifiers have in BiGG, VMH, KEGG or MetaCyc, so a group may be only a fragment of its pathway.

1. Co transport via diffusion (extracellular to periplasm) (COt_1)
   Carbon monoxide [extracellular space] <-> Carbon monoxide [periplasm]
   Genes: none (spontaneous)

Boundary reactions, extracellular space, both ways: (2R,4S)-2-methyl-2,3,3,4-tetrahydroxytetrahydrofuran; Beta alanylL alanine; Beta alanyl beta alanine; Beta alanylL glycine; Beta alanylL leucine; Beta Alaninamide; L-Carnosine.

Boundary reactions, periplasm, both ways: Flavin adenine dinucleotide oxidized; FMN C17H19N4O9P; 3 Hydroxy 4Z decenic acid.